The Consensus Genome-Scale Metabolic Model of Yeast (hongzhonglu/digital_cell_course): Transport [erm, gm]
Organism: Saccharomyces cerevisiae S288C
40 reactions and 3 genes.

- diglyceride (1-16:0, 2-16:1) [endoplasmic reticulum membrane] <=> diglyceride (1-16:0, 2-16:1) [Golgi membrane]. diglyceride (1-16:0, 2-16:1) transport, ER membrane-Golgi membrane, no gene assigned.
- diglyceride (1-16:1, 2-16:1) [endoplasmic reticulum membrane] <=> diglyceride (1-16:1, 2-16:1) [Golgi membrane]. diglyceride (1-16:1, 2-16:1) transport, ER membrane-Golgi membrane, no gene assigned.
- diglyceride (1-18:0, 2-16:1) [endoplasmic reticulum membrane] <=> diglyceride (1-18:0, 2-16:1) [Golgi membrane]. diglyceride (1-18:0, 2-16:1) transport, ER membrane-Golgi membrane, no gene assigned.
- diglyceride (1-18:1, 2-16:1) [endoplasmic reticulum membrane] <=> diglyceride (1-18:1, 2-16:1) [Golgi membrane]. diglyceride (1-18:1, 2-16:1) transport, ER membrane-Golgi membrane, no gene assigned.
- diglyceride (1-16:0, 2-18:1) [endoplasmic reticulum membrane] <=> diglyceride (1-16:0, 2-18:1) [Golgi membrane]. diglyceride (1-16:0, 2-18:1) transport, ER membrane-Golgi membrane, no gene assigned.
- diglyceride (1-16:1, 2-18:1) [endoplasmic reticulum membrane] <=> diglyceride (1-16:1, 2-18:1) [Golgi membrane]. diglyceride (1-16:1, 2-18:1) transport, ER membrane-Golgi membrane, no gene assigned.
- diglyceride (1-18:0, 2-18:1) [endoplasmic reticulum membrane] <=> diglyceride (1-18:0, 2-18:1) [Golgi membrane]. diglyceride (1-18:0, 2-18:1) transport, ER membrane-Golgi membrane, no gene assigned.
- diglyceride (1-18:1, 2-18:1) [endoplasmic reticulum membrane] <=> diglyceride (1-18:1, 2-18:1) [Golgi membrane]. diglyceride (1-18:1, 2-18:1) transport, ER membrane-Golgi membrane, no gene assigned.
- phosphatidate (1-16:0, 2-16:1) [endoplasmic reticulum membrane] <=> phosphatidate (1-16:0, 2-16:1) [Golgi membrane]. phosphatidate (1-16:0, 2-16:1) transport, ER membrane-Golgi membrane, no gene assigned.
- phosphatidate (1-16:1, 2-16:1) [endoplasmic reticulum membrane] <=> phosphatidate (1-16:1, 2-16:1) [Golgi membrane]. phosphatidate (1-16:1, 2-16:1) transport, ER membrane-Golgi membrane, no gene assigned.
- phosphatidate (1-18:0, 2-16:1) [endoplasmic reticulum membrane] <=> phosphatidate (1-18:0, 2-16:1) [Golgi membrane]. phosphatidate (1-18:0, 2-16:1) transport, ER membrane-Golgi membrane, no gene assigned.
- phosphatidate (1-18:1, 2-16:1) [endoplasmic reticulum membrane] <=> phosphatidate (1-18:1, 2-16:1) [Golgi membrane]. phosphatidate (1-18:1, 2-16:1) transport, ER membrane-Golgi membrane, no gene assigned.
- phosphatidate (1-16:0, 2-18:1) [endoplasmic reticulum membrane] <=> phosphatidate (1-16:0, 2-18:1) [Golgi membrane]. phosphatidate (1-16:0, 2-18:1) transport, ER membrane-Golgi membrane, no gene assigned.
- phosphatidate (1-16:1, 2-18:1) [endoplasmic reticulum membrane] <=> phosphatidate (1-16:1, 2-18:1) [Golgi membrane]. phosphatidate (1-16:1, 2-18:1) transport, ER membrane-Golgi membrane, no gene assigned.
- phosphatidate (1-18:0, 2-18:1) [endoplasmic reticulum membrane] <=> phosphatidate (1-18:0, 2-18:1) [Golgi membrane]. phosphatidate (1-18:0, 2-18:1) transport, ER membrane-Golgi membrane, no gene assigned.
- phosphatidate (1-18:1, 2-18:1) [endoplasmic reticulum membrane] <=> phosphatidate (1-18:1, 2-18:1) [Golgi membrane]. phosphatidate (1-18:1, 2-18:1) transport, ER membrane-Golgi membrane, no gene assigned.
- 1-phosphatidyl-1D-myo-inositol (1-16:0, 2-16:1) [endoplasmic reticulum membrane] <=> 1-phosphatidyl-1D-myo-inositol (1-16:0, 2-16:1) [Golgi membrane]. 1-phosphatidyl-1D-myo-inositol (1-16:0, 2-16:1) transport, ER membrane-Golgi membrane, no gene assigned.
- 1-phosphatidyl-1D-myo-inositol (1-16:1, 2-16:1) [endoplasmic reticulum membrane] <=> 1-phosphatidyl-1D-myo-inositol (1-16:1, 2-16:1) [Golgi membrane]. 1-phosphatidyl-1D-myo-inositol (1-16:1, 2-16:1) transport, ER membrane-Golgi membrane, no gene assigned.
- 1-phosphatidyl-1D-myo-inositol (1-18:0, 2-16:1) [endoplasmic reticulum membrane] <=> 1-phosphatidyl-1D-myo-inositol (1-18:0, 2-16:1) [Golgi membrane]. 1-phosphatidyl-1D-myo-inositol (1-18:0, 2-16:1) transport, ER membrane-Golgi membrane, no gene assigned.
- 1-phosphatidyl-1D-myo-inositol (1-18:1, 2-16:1) [endoplasmic reticulum membrane] <=> 1-phosphatidyl-1D-myo-inositol (1-18:1, 2-16:1) [Golgi membrane]. 1-phosphatidyl-1D-myo-inositol (1-18:1, 2-16:1) transport, ER membrane-Golgi membrane, no gene assigned.
- 1-phosphatidyl-1D-myo-inositol (1-16:0, 2-18:1) [endoplasmic reticulum membrane] <=> 1-phosphatidyl-1D-myo-inositol (1-16:0, 2-18:1) [Golgi membrane]. 1-phosphatidyl-1D-myo-inositol (1-16:0, 2-18:1) transport, ER membrane-Golgi membrane, no gene assigned.
- 1-phosphatidyl-1D-myo-inositol (1-16:1, 2-18:1) [endoplasmic reticulum membrane] <=> 1-phosphatidyl-1D-myo-inositol (1-16:1, 2-18:1) [Golgi membrane]. 1-phosphatidyl-1D-myo-inositol (1-16:1, 2-18:1) transport, ER membrane-Golgi membrane, no gene assigned.
- 1-phosphatidyl-1D-myo-inositol (1-18:0, 2-18:1) [endoplasmic reticulum membrane] <=> 1-phosphatidyl-1D-myo-inositol (1-18:0, 2-18:1) [Golgi membrane]. 1-phosphatidyl-1D-myo-inositol (1-18:0, 2-18:1) transport, ER membrane-Golgi membrane, no gene assigned.
- 1-phosphatidyl-1D-myo-inositol (1-18:1, 2-18:1) [endoplasmic reticulum membrane] <=> 1-phosphatidyl-1D-myo-inositol (1-18:1, 2-18:1) [Golgi membrane]. 1-phosphatidyl-1D-myo-inositol (1-18:1, 2-18:1) transport, ER membrane-Golgi membrane, no gene assigned.
- phosphatidyl-L-serine (1-16:0, 2-16:1) [endoplasmic reticulum membrane] <=> phosphatidyl-L-serine (1-16:0, 2-16:1) [Golgi membrane]. phosphatidyl-L-serine (1-16:0, 2-16:1) transport, ER membrane-Golgi membrane, encoded by NEO1 or DNF3.
- phosphatidyl-L-serine (1-16:1, 2-16:1) [endoplasmic reticulum membrane] <=> phosphatidyl-L-serine (1-16:1, 2-16:1) [Golgi membrane]. phosphatidyl-L-serine (1-16:1, 2-16:1) transport, ER membrane-Golgi membrane, encoded by NEO1 or DNF3.
- phosphatidyl-L-serine (1-18:0, 2-16:1) [endoplasmic reticulum membrane] <=> phosphatidyl-L-serine (1-18:0, 2-16:1) [Golgi membrane]. phosphatidyl-L-serine (1-18:0, 2-16:1) transport, ER membrane-Golgi membrane, encoded by NEO1 or DNF3.
- phosphatidyl-L-serine (1-18:1, 2-16:1) [endoplasmic reticulum membrane] <=> phosphatidyl-L-serine (1-18:1, 2-16:1) [Golgi membrane]. phosphatidyl-L-serine (1-18:1, 2-16:1) transport, ER membrane-Golgi membrane, encoded by NEO1 or DNF3.
- phosphatidyl-L-serine (1-16:0, 2-18:1) [endoplasmic reticulum membrane] <=> phosphatidyl-L-serine (1-16:0, 2-18:1) [Golgi membrane]. phosphatidyl-L-serine (1-16:0, 2-18:1) transport, ER membrane-Golgi membrane, encoded by NEO1 or DNF3.
- phosphatidyl-L-serine (1-16:1, 2-18:1) [endoplasmic reticulum membrane] <=> phosphatidyl-L-serine (1-16:1, 2-18:1) [Golgi membrane]. phosphatidyl-L-serine (1-16:1, 2-18:1) transport, ER membrane-Golgi membrane, encoded by NEO1 or DNF3.
- phosphatidyl-L-serine (1-18:0, 2-18:1) [endoplasmic reticulum membrane] <=> phosphatidyl-L-serine (1-18:0, 2-18:1) [Golgi membrane]. phosphatidyl-L-serine (1-18:0, 2-18:1) transport, ER membrane-Golgi membrane, encoded by NEO1 or DNF3.
- phosphatidyl-L-serine (1-18:1, 2-18:1) [endoplasmic reticulum membrane] <=> phosphatidyl-L-serine (1-18:1, 2-18:1) [Golgi membrane]. phosphatidyl-L-serine (1-18:1, 2-18:1) transport, ER membrane-Golgi membrane, encoded by NEO1 or DNF3.
- phosphatidylethanolamine (1-16:0, 2-16:1) [Golgi membrane] <=> phosphatidylethanolamine (1-16:0, 2-16:1) [endoplasmic reticulum membrane]. phosphatidylethanolamine (1-16:0, 2-16:1) transport, Golgi membrane-ER membrane, encoded by DRS2.
- phosphatidylethanolamine (1-16:1, 2-16:1) [Golgi membrane] <=> phosphatidylethanolamine (1-16:1, 2-16:1) [endoplasmic reticulum membrane]. phosphatidylethanolamine (1-16:1, 2-16:1) transport, Golgi membrane-ER membrane, encoded by DRS2.
- phosphatidylethanolamine (1-18:0, 2-16:1) [Golgi membrane] <=> phosphatidylethanolamine (1-18:0, 2-16:1) [endoplasmic reticulum membrane]. phosphatidylethanolamine (1-18:0, 2-16:1) transport, Golgi membrane-ER membrane, encoded by DRS2.
- phosphatidylethanolamine (1-18:1, 2-16:1) [Golgi membrane] <=> phosphatidylethanolamine (1-18:1, 2-16:1) [endoplasmic reticulum membrane]. phosphatidylethanolamine (1-18:1, 2-16:1) transport, Golgi membrane-ER membrane, encoded by DRS2.
- phosphatidylethanolamine (1-16:0, 2-18:1) [Golgi membrane] <=> phosphatidylethanolamine (1-16:0, 2-18:1) [endoplasmic reticulum membrane]. phosphatidylethanolamine (1-16:0, 2-18:1) transport, Golgi membrane-ER membrane, encoded by DRS2.
- phosphatidylethanolamine (1-16:1, 2-18:1) [Golgi membrane] <=> phosphatidylethanolamine (1-16:1, 2-18:1) [endoplasmic reticulum membrane]. phosphatidylethanolamine (1-16:1, 2-18:1) transport, Golgi membrane-ER membrane, encoded by DRS2.
- phosphatidylethanolamine (1-18:0, 2-18:1) [Golgi membrane] <=> phosphatidylethanolamine (1-18:0, 2-18:1) [endoplasmic reticulum membrane]. phosphatidylethanolamine (1-18:0, 2-18:1) transport, Golgi membrane-ER membrane, encoded by DRS2.
- phosphatidylethanolamine (1-18:1, 2-18:1) [Golgi membrane] <=> phosphatidylethanolamine (1-18:1, 2-18:1) [endoplasmic reticulum membrane]. phosphatidylethanolamine (1-18:1, 2-18:1) transport, Golgi membrane-ER membrane, encoded by DRS2.

Genes: NEO1, DNF3, DRS2